Cell wall biosynthesis in Neisseria sicca ATCC 29256
Subsystem of AGORA2 Neisseria sicca ATCC 29256, a genome-scale metabolic model of Neisseria sicca ATCC 29256, version 2.01. It holds 21 reactions and 14 genes.
Reactions are grouped by the subsystem they have in other AGORA2 strains.

1. glucosamine-1-phosphate N-acetyltransferase, EC 2.3.1.157
   Acetyl-CoA + D-Glucosamine 1-phosphate -> N-Acetyl-D-glucosamine 1-phosphate + CoA + H+  (cytoplasm)
   Genes: NEISICOT_RS01150 and NEISICOT_RS01150

2. glutamine synthetase (uaaAgld), EC 6.3.1.2
   ATP + Ammonium + Undecaprenyl-diphospho-N-acetylmuramoyl-(N-acetylglucosamine)-L-alanyl-D-glutamyl-L-lysyl-D-alanyl-D-alanine -> ADP + H+ + phosphate + Undecaprenyl-diphospho-N-acetylmuramoyl-(N-acetylglucosamine)-L-alanyl-D-glutaminyl-L-lysyl-D-alanyl-D-alanine  (cytoplasm)
   Genes: NEISICOT_RS02870

3. Hexadecanoyl(palmitoyl)-glycerol-3-phosphate O-acyltransferase
   Glycerol 3-phosphate + fa6coa,Iso-C16:0 CoA Isohexadecanoyl-CoA <-> 1-hexadecanoyl-sn-glycerol 3-phosphate + CoA  (cytoplasm)
   Genes: NEISICOT_RS02800 and NEISICOT_RS09520

4. phosphoglucosamine mutase, EC 5.4.2.10
   D-Glucosamine 1-phosphate <-> D-Glucosamine 6-phosphate  (cytoplasm)
   Genes: NEISICOT_RS00100

5. Stearoyl-glycerol-3-phosphate O-acyltransferase
   Glycerol 3-phosphate + Stearoyl-CoA (n-C18:0CoA) -> 1-octadecanoyl-sn-glycerol 3-phosphate + CoA  (cytoplasm)
   Genes: NEISICOT_RS02800 and NEISICOT_RS09520

6. Tetradecanoyl-CoA(myristoyl)-glycerol-3-phosphate O-acyltransferase
   Glycerol 3-phosphate + Tetradecanoyl-CoA (n-C14:0CoA) <-> 1-tetradecanoyl-sn-glycerol 3-phosphate + CoA  (cytoplasm)
   Genes: NEISICOT_RS02800 and NEISICOT_RS09520

7. DTDP-4-Dehydrorhamnose 3, 5-Epimerase, EC 5.1.3.13
   dTDP-4-dehydro-6-deoxy-alpha-D-glucose(2-) -> dTDP-4-dehydro-6-deoxy-L-mannose(2-)  (cytoplasm)
   Genes: NEISICOT_RS11890

8. UDP-N-acetylenolpyruvoylglucosamine reductase, EC 1.1.1.158
   H+ + NADPH + UDP-N-acetyl-3-O-(1-carboxyvinyl)-D-glucosamine -> NADP+ + UDP-N-acetylmuramate  (cytoplasm)
   Genes: NEISICOT_RS03720

9. UDP-N-acetylmuramoyl-L-alanine synthetase, EC 6.3.2.8
   L-alanine + ATP + UDP-N-acetylmuramate -> ADP + H+ + phosphate + UDP-N-acetylmuramoyl-L-alanine  (cytoplasm)
   Genes: NEISICOT_RS04280

10. UDP-N-acetylmuramoyl-L-alanyl-D-glutamate synthetase, EC 6.3.2.9
   ATP + D-Glutamate + UDP-N-acetylmuramoyl-L-alanine -> ADP + H+ + phosphate + UDP-N-acetylmuramoyl-L-alanyl-D-glutamate  (cytoplasm)
   Genes: NEISICOT_RS04320

11. UDP-N-acetylmuramoyl-L-alanyl-D-glutamyl-meso-2,6-diaminopimelate synthetase, EC 6.3.2.13
   meso-2,6-Diaminoheptanedioate + ATP + UDP-N-acetylmuramoyl-L-alanyl-D-glutamate -> ADP + H+ + phosphate + UDP-N-acetylmuramoyl-L-alanyl-D-gamma-glutamyl-meso-2,6-diaminopimelate  (cytoplasm)
   Genes: NEISICOT_RS11630

12. UDP-N-acetylmuramoyl-L-alanyl-D-glutamyl-meso-2,6-diaminopimeloyl-D-alanyl-D-alanine synthetase, EC 6.3.2.15
   D-Alanyl-D-alanine + ATP + UDP-N-acetylmuramoyl-L-alanyl-D-gamma-glutamyl-meso-2,6-diaminopimelate -> ADP + H+ + phosphate + UDP-N-acetylmuramoyl-L-alanyl-D-glutamyl-meso-2,6-diaminopimeloyl-D-alanyl-D-alanine  (cytoplasm)

13. phospho-N-acetylmuramoyl-pentapeptide-transferase (meso-2,6-diaminopimelate), EC 2.7.8.13
   Undecaprenyl phosphate + UDP-N-acetylmuramoyl-L-alanyl-D-glutamyl-meso-2,6-diaminopimeloyl-D-alanyl-D-alanine -> Undecaprenyl-diphospho-N-acetylmuramoyl-L-alanyl-D-glutamyl-meso-2,6-diaminopimeloyl-D-alanyl-D-alanine + UMP  (cytoplasm)
   Genes: NEISICOT_RS11660

14. UDP-N-acetylglucosamine-N-acetylmuramyl-(pentapeptide)pyrophosphoryl-undecaprenol N-acetylglucosamine transferase, EC 2.4.1.227
   UDP-N-acetyl-alpha-D-glucosamine(2-) + Undecaprenyl-diphospho-N-acetylmuramoyl-L-alanyl-D-glutamyl-meso-2,6-diaminopimeloyl-D-alanyl-D-alanine -> H+ + Undecaprenyl-diphospho-N-acetylmuramoyl-(N-acetylglucosamine)-L-ala-D-glu-meso-2,6-diaminopimeloyl-D-ala-D-ala + UDP  (cytoplasm)
   Genes: NEISICOT_RS04295

15. glutamine synthetase (uaagmda), EC 6.3.1.2
   ATP + Ammonium + Undecaprenyl-diphospho-N-acetylmuramoyl-(N-acetylglucosamine)-L-ala-D-glu-meso-2,6-diaminopimeloyl-D-ala-D-ala -> ADP + H+ + phosphate + Undecaprenyl-diphospho-N-acetylmuramoyl-(N-acetylglucosamine)-L-alanyl-D-glutaminyl-meso-2,6-diaminopimeloyl-D-alanyl-D-alanine  (cytoplasm)
   Genes: NEISICOT_RS02870

16. Peptidoglycan subunit synthesis
   Peptidoglycan polymer (n-1 subunits) + H+ + Undecaprenyl-diphospho-N-acetylmuramoyl-(N-acetylglucosamine)-L-ala-D-glu-meso-2,6-diaminopimeloyl-D-ala-D-ala -> Peptidoglycan polymer (n subunits) + CO2 + Undecaprenyl diphosphate  (cytoplasm)

17. undecaprenyl-diphosphatase, EC 3.6.1.27
   H2O + Undecaprenyl diphosphate -> H+ + phosphate + Undecaprenyl phosphate  (cytoplasm)
   Genes: NEISICOT_RS04065

18. phospho-N-acetylmuramoyl-pentapeptide-transferase (gamma-glutamate), EC 2.7.8.13
   UDP-N-acetylmuramoyl-L-alanyl-gamma-D-glutamyl-L-lysyl-D-alanyl-D-alanine + Undecaprenyl phosphate -> Undecaprenyl-diphospho-N-acetylmuramoyl-L-alanyl-gamma-D-glutamyl-L-lysyl-D-alanyl-D-alanine + UMP  (cytoplasm)
   Genes: NEISICOT_RS11660

19. UDP-N-acetylglucosamine-N-acetylmuramyl-(pentapeptide)pyrophosphoryl-undecaprenol N-acetylglucosamine transferase, EC 2.4.1.227
   Undecaprenyl-diphospho-N-acetylmuramoyl-L-alanyl-gamma-D-glutamyl-L-lysyl-D-alanyl-D-alanine + UDP-N-acetyl-alpha-D-glucosamine(2-) -> H+ + Undecaprenyl-diphospho-N-acetylmuramoyl-(N-acetylglucosamine)-L-alanyl-gamma-D-glutamyl-L-lysyl-D-alanyl-D-alanine + UDP  (cytoplasm)
   Genes: NEISICOT_RS04295

20. glutamine synthetase (uaaGgla), EC 6.3.1.2
   ATP + Ammonium + Undecaprenyl-diphospho-N-acetylmuramoyl-(N-acetylglucosamine)-L-alanyl-gamma-D-glutamyl-L-lysyl-D-alanyl-D-alanine -> ADP + H+ + phosphate + Undecaprenyl-diphospho-N-acetylmuramoyl-(N-acetylglucosamine)-L-alanyl-D-isoglutaminyl-L-lysyl-D-alanyl-D-alanine  (cytoplasm)
   Genes: NEISICOT_RS02870

21. Undecaprenyl diphosphate synthase, EC 2.5.1.31
   Farnesyl diphosphate + 8 Isopentenyl diphosphate -> 8 Diphosphate + Undecaprenyl diphosphate  (cytoplasm)
   Genes: NEISICOT_RS07295